Oxidative phosphorylation - Corynebacterium pseudotuberculosis P54B96
KEGG pathway cpp00190
Organism: Corynebacterium pseudotuberculosis P54B96 (Prokaryotes > Bacteria > Actinomycetota > Corynebacterium)
Derived from the reference map by orthology, which does not show that the pathway is active here.
Class: Metabolism > Energy metabolism

[Reactions]
  Succinate + Quinone => Fumarate + Hydroquinone. Quinone + Succinate <=> Hydroquinone + Fumarate (R02164, EC 1.3.5.1). Catalysed by succinate dehydrogenase flavoprotein subunit: sdhA (CpP54B96_0247); succinate dehydrogenase iron-sulfur subunit: sdhB (CpP54B96_0248); succinate dehydrogenase cytochrome b subunit: sdhC (CpP54B96_0246).

[Other genes on the map]
  ndh (CpP54B96_1028): NADH dehydrogenase [K03885; EC 1.6.5.9]
  qcrA (CpP54B96_1445): Ubiquinol-cytochrome c reductase iron-sulfur subunit [K03890; EC 7.1.1.8]
  qcrB (CpP54B96_1444): Ubiquinol-cytochrome C reductase cytochrome B subunit [K03891; EC 7.1.1.8]
  qcrC (CpP54B96_1446): Ubiquinol-cytochrome C reductase cytochrome C subunit [K03889; EC 7.1.1.8]
  ctaB (CpP54B96_1116): Protoheme IX farnesyltransferase [K02257; EC 2.5.1.141]
  ctaF (CpP54B96_1448): Cytochrome c oxidase polypeptide 4 [K27109; EC 7.1.1.9]
  ctaE (CpP54B96_1447): Cytochrome c oxidase subunit III [K02276; EC 7.1.1.9]
  ctaD (CpP54B96_1697): Cytochrome C oxidase polypeptide I [K02274; EC 7.1.1.9]
  ctaC (CpP54B96_1449): Cytochrome c oxidase subunit II [K02275; EC 7.1.1.9]
  CpP54B96_1115: Cytochrome oxidase assembly protein [K02259; EC 1.17.99.9]
  cydA (CpP54B96_1732): Cytochrome d ubiquinol oxidase subunit 1 [K00425; EC 7.1.1.7]
  cydB (CpP54B96_1733): Cytochrome d ubiquinol oxidase subunit 2 [K00426; EC 7.1.1.7]
  atpA (CpP54B96_0858): ATP synthase subunit alpha [K02111; EC 7.1.2.2, 7.2.2.1]
  atpD (CpP54B96_0860): ATP synthase subunit beta [K02112; EC 7.1.2.2, 7.2.2.1]
  atpG (CpP54B96_0859): ATP synthase subunit gamma [K02115]
  atpH (CpP54B96_0857): ATP synthase subunit delta [K02113]
  atpC (CpP54B96_0861): ATP synthase subunit epsilon [K02114]
  atpB (CpP54B96_0854): ATP synthase subunit a [K02108]
  atpF (CpP54B96_0856): ATP synthase subunit B [K02109]
  atpE (CpP54B96_0855): ATP synthase subunit C [K02110]
  ppa (CpP54B96_1826): Inorganic pyrophosphatase [K01507; EC 3.6.1.1]
  pvdS (CpP54B96_0698): Transcriptional regulatory protein PvdS [K22468; EC 2.7.4.34]
  CpP54B96_1834: Polyphosphate kinase 2 [K22468; EC 2.7.4.34]

[Modules complete in this genome]
  Cytochrome bc1 complex respiratory unit (M00151)
  Cytochrome c oxidase, prokaryotes (M00155)
  F-type ATPase, prokaryotes and chloroplasts (M00157)
